Murein Recycling in an organism or community that the file does not name
Subsystem of Chalmers_halov2 (helloftroy/PhD-Programs), a genome-scale metabolic model of an organism or community that the file does not name. It holds 25 reactions and 19 genes.
The model file names no subsystems; reactions are grouped by the subsystem or pathway that their identifiers have in BiGG, VMH, KEGG or MetaCyc, so a group may be only a fragment of its pathway.

- H2O + Two disacharide linked murein units, tripeptide crosslinked tetrapeptide (A2pm->D-ala) (middle of chain) → Two linked disacharide tetrapeptide and tripeptide murein units (uncrosslinked, middle of chain) in the periplasm. Murein D,D-endopeptidase (murein3px4p) (periplasm), encoded by TD01GL000900 or TD01GL003138 or TD01GL002457 or TD01GL000314.
- Two linked disacharide tetrapeptide and tripeptide murein units (uncrosslinked, middle of chain) → N-Acetyl-D-glucosamine(anhydrous)N-Acetylmuramyl-tripeptide + N-Acetyl-D-glucosamine(anhydrous)N-Acetylmuramyl-tetrapeptide in the periplasm. Murein lytic transglycosylase (murein4p3p) (periplasm), encoded by TD01GL001768 or TD01GL003100 or TD01GL002263 or TD01GL001565 or TD01GL002363.
- H2O + N-Acetyl-D-glucosamine(anhydrous)N-Acetylmuramyl-tripeptide → L-alanine-D-glutamate-meso-2,6-diaminoheptanedioate + N-Acetyl-D-glucosamine(anhydrous)N-Acetylmuramic acid in the periplasm. N-Acetyl-D-glucosamine(anhydrous)N-Acetylmuramyl-tripeptide amidase (periplasm), encoded by TD01GL002379.
- ATP [cytosol] + H2O [cytosol] + L-alanine-D-glutamate-meso-2,6-diaminoheptanedioate [periplasm] → ADP [cytosol] + Phosphate [cytosol] + L-alanine-D-glutamate-meso-2,6-diaminoheptanedioate [cytosol] + H+ [cytosol]. Tripeptide (LalaDgluMdap) transport via ABC system (periplasm), encoded by TD01GL000478 and TD01GL001765 and TD01GL001766 and TD01GL001767.
- ATP + UDP-N-acetylmuramate + L-alanine-D-glutamate-meso-2,6-diaminoheptanedioate → ADP + Phosphate + H+ + UDP-N-acetylmuramoyl-L-alanyl-D-gamma-glutamyl-meso-2,6-diaminopimelate in the cytosol. UDP-N-acetylmuramate:L-alanyl-gamma-D-glutamyl-meso-diaminopimelate ligase, encoded by TD01GL001553.
- H+ [periplasm] + N-Acetyl-D-glucosamine(anhydrous)N-Acetylmuramic acid [periplasm] → H+ [cytosol] + N-Acetyl-D-glucosamine(anhydrous)N-Acetylmuramic acid [cytosol]. GlcNAc-anhMurNAc transport in via proton symport (periplasm), encoded by TD01GL002152.
- H2O + N-Acetyl-D-glucosamine(anhydrous)N-Acetylmuramic acid → N-Acetyl-D-glucosamine + 1,6-anhydrous-N-Acetylmuramate in the cytosol. N-Acetyl-D-glucosamine(anhydrous)N-Acetylmuramyl beta -1,4-N-acetylglucosaminidase, encoded by TD01GL001680.
- ATP + H2O + 1,6-anhydrous-N-Acetylmuramate → ADP + N-acetylmuramate 6-phosphate + H+ in the cytosol. 1,6-anhydrous-N-Acetylmuramate kinase, encoded by TD01GL000389.
- N-Acetyl-D-glucosamine(anhydrous)N-Acetylmuramyl-tripeptide [periplasm] + H+ [periplasm] → N-Acetyl-D-glucosamine(anhydrous)N-Acetylmuramyl-tripeptide [cytosol] + H+ [cytosol]. GlcNAc-anhMurNAc tripeptide transport in via proton symport (periplasm), encoded by TD01GL002152.
- H2O + N-Acetyl-D-glucosamine(anhydrous)N-Acetylmuramyl-tripeptide → L-alanine-D-glutamate-meso-2,6-diaminoheptanedioate + N-Acetyl-D-glucosamine(anhydrous)N-Acetylmuramic acid in the cytosol. N-Acetyl-D-glucosamine(anhydrous)N-Acetylmuramyl-tripeptide amidase, encoded by TD01GL003064.
- H2O + N-Acetyl-D-glucosamine(anhydrous)N-Acetylmuramyl-tripeptide → 1,6-anhydrous-N-Acetylmuramyl-tripeptide + N-Acetyl-D-glucosamine in the cytosol. N-Acetyl-D-glucosamine(anhydrous)N-Acetylmuramyl-tripeptide beta -1,4-N-acetylglucosaminidase, encoded by TD01GL001680.
- H2O + 1,6-anhydrous-N-Acetylmuramyl-tripeptide → L-alanine-D-glutamate-meso-2,6-diaminoheptanedioate + 1,6-anhydrous-N-Acetylmuramate in the cytosol. Anhydrous-N-Acetylmuramyl-tripeptide amidase, encoded by TD01GL003064.
- H2O + N-Acetyl-D-glucosamine(anhydrous)N-Acetylmuramyl-tetrapeptide → L-alanine-D-glutamate-meso-2,6-diaminoheptanedioate-D-alanine + N-Acetyl-D-glucosamine(anhydrous)N-Acetylmuramic acid in the periplasm. N-Acetyl-D-glucosamine(anhydrous)N-Acetylmuramyl-tetrapeptide amidase (periplasm), encoded by TD01GL002379.
- ATP [cytosol] + H2O [cytosol] + L-alanine-D-glutamate-meso-2,6-diaminoheptanedioate-D-alanine [periplasm] → ADP [cytosol] + Phosphate [cytosol] + L-alanine-D-glutamate-meso-2,6-diaminoheptanedioate-D-alanine [cytosol] + H+ [cytosol]. Tetrapeptide (LalaDgluMdapDala) transport via ABC system (periplasm), encoded by TD01GL000478 and TD01GL001765 and TD01GL001766 and TD01GL001767.
- ATP + UDP-N-acetylmuramate + L-alanine-D-glutamate-meso-2,6-diaminoheptanedioate-D-alanine → ADP + Phosphate + H+ + UDP-N-acetylmuramoyl-L-alanyl-D-gamma-glutamyl-meso-2,6-diaminopimelate-D-alanine in the cytosol. UDP-N-acetylmuramate:L-alanyl-gamma-D-glutamyl-meso-diaminopimelate-D-alanine ligase, encoded by TD01GL001553.
- N-Acetyl-D-glucosamine(anhydrous)N-Acetylmuramyl-tetrapeptide [periplasm] + H+ [periplasm] → N-Acetyl-D-glucosamine(anhydrous)N-Acetylmuramyl-tetrapeptide [cytosol] + H+ [cytosol]. GlcNAc-anhMurNAc tetrapeptide transport in via proton symport (periplasm), encoded by TD01GL002152.
- H2O + N-Acetyl-D-glucosamine(anhydrous)N-Acetylmuramyl-tetrapeptide → L-alanine-D-glutamate-meso-2,6-diaminoheptanedioate-D-alanine + N-Acetyl-D-glucosamine(anhydrous)N-Acetylmuramic acid in the cytosol. N-Acetyl-D-glucosamine(anhydrous)N-Acetylmuramyl-tetrapeptide amidase, encoded by TD01GL003064.
- H2O + N-Acetyl-D-glucosamine(anhydrous)N-Acetylmuramyl-tetrapeptide → N-Acetyl-D-glucosamine + 1,6-anhydrous-N-Acetylmuramyl-tetrapeptide in the cytosol. N-Acetyl-D-glucosamine(anhydrous)N-Acetylmuramyl-tetrapeptide beta -1,4-N-acetylglucosaminidase, encoded by TD01GL001680.
- H2O + 1,6-anhydrous-N-Acetylmuramyl-tetrapeptide → L-alanine-D-glutamate-meso-2,6-diaminoheptanedioate-D-alanine + 1,6-anhydrous-N-Acetylmuramate in the cytosol. Anhydrous-N-Acetylmuramyl-tetrapeptide amidase, encoded by TD01GL003064.
- H2O + Two disacharide linked murein units, pentapeptide crosslinked tetrapeptide (A2pm->D-ala) (middle of chain) → Two linked disacharide pentapeptide and tetrapeptide murein units (uncrosslinked, middle of chain) in the periplasm. Murein D,D-endopeptidase (murein5px4p) (periplasm), encoded by TD01GL000900 or TD01GL003138 or TD01GL002457 or TD01GL000314.
- H2O + Three disacharide linked murein units (tetrapeptide crosslinked tetrapeptide (A2pm->D-ala) & tetrapeptide corsslinked tetrapeptide (A2pm->D-ala)) (middle of chain) → Three disacharide linked murein units (tetrapeptide crosslinked tetrapeptide (A2pm->D-ala), one uncrosslinked tetrapaptide) (middle of chain) in the periplasm. Murein D,D-endopeptidase (murein4px4px4p) (periplasm), encoded by TD01GL000900 or TD01GL003138 or TD01GL002457 or TD01GL000314.
- Three disacharide linked murein units (tetrapeptide crosslinked tetrapeptide (A2pm->D-ala), one uncrosslinked tetrapaptide) (middle of chain) → N-Acetyl-D-glucosamine(anhydrous)N-Acetylmuramyl-tetrapeptide + Two disacharide linked murein units, tetrapeptide corsslinked tetrapeptide (A2pm->D-ala) (middle of chain) in the periplasm. Murein lytic transglycosylase (murein4px4p4p) (periplasm), encoded by TD01GL001768 or TD01GL003100 or TD01GL002263 or TD01GL001565 or TD01GL002363.
- H2O + Two disacharide linked murein units, tetrapeptide corsslinked tetrapeptide (A2pm->D-ala) (middle of chain) → Two linked disacharide tetrapeptide murein units (uncrosslinked, middle of chain) in the periplasm. Murein D,D-endopeptidase (murein4px4p) (periplasm), encoded by TD01GL000900 or TD01GL003138 or TD01GL002457 or TD01GL000314.
- Two linked disacharide tetrapeptide murein units (uncrosslinked, middle of chain) → 2 N-Acetyl-D-glucosamine(anhydrous)N-Acetylmuramyl-tetrapeptide in the periplasm. Murein lytic transglycosylase (murein4p4p) (periplasm), encoded by TD01GL001768 or TD01GL003100 or TD01GL002263 or TD01GL001565 or TD01GL002363.
- Two linked disacharide tripeptide murein units (uncrosslinked, middle of chain) → 2 N-Acetyl-D-glucosamine(anhydrous)N-Acetylmuramyl-tripeptide in the periplasm. Murein lytic transglycosylase (murein3p3p) (periplasm), encoded by TD01GL001768 or TD01GL003100 or TD01GL002263 or TD01GL001565 or TD01GL002363.

Genes: TD01GL003064, TD01GL002379, TD01GL000478, TD01GL001765, TD01GL001766, TD01GL001767, TD01GL002152, TD01GL000389, TD01GL001680, TD01GL000900, TD01GL003138, TD01GL002457, TD01GL000314, TD01GL001768, TD01GL003100, TD01GL002263, TD01GL001565, TD01GL002363, TD01GL001553